Folate Metabolism in an organism or community that the file does not name
Subsystem of SRR9275515.asm1 (Gibbons-Lab/2021_microbiome_course_data), a genome-scale metabolic model of an organism or community that the file does not name. It holds 13 reactions and 11 genes.
The model file names no subsystems; reactions are grouped by the subsystem or pathway that their identifiers have in BiGG, VMH, KEGG or MetaCyc, so a group may be only a fragment of its pathway.

- Folate + Nicotinamide adenine dinucleotide phosphate - reduced + H+ => 7,8-Dihydrofolate + Nicotinamide adenine dinucleotide phosphate in the cytosol. Folate reductase (EC 1.5.1.3), encoded by k141_26_227.
- ATP + Formate + 5,6,7,8-Tetrahydrofolate => 10-Formyltetrahydrofolate + ADP + Phosphate in the cytosol. Formate-tetrahydrofolate ligase (EC 6.3.4.3), encoded by k141_12_19 or k141_28_81.
- H2O + 5,10-Methenyltetrahydrofolate <=> 10-Formyltetrahydrofolate + H+ in the cytosol. Methenyltetrahydrofolate cyclohydrolase (EC 1.5.1.15, 3.5.4.9), encoded by k141_12_19 or k141_28_81.
- Glycine + Nicotinamide adenine dinucleotide + 5,6,7,8-Tetrahydrofolate => CO2 + 5,10-Methylenetetrahydrofolate + Nicotinamide adenine dinucleotide - reduced + Ammonium in the cytosol. Glycine Cleavage System (EC 1.4.4.2, 1.8.1.4, 2.1.2.10), encoded by k141_32_56 or (k141_21_59 and k141_32_56).
- 5,10-Methylenetetrahydrofolate + Nicotinamide adenine dinucleotide phosphate <=> 5,10-Methenyltetrahydrofolate + Nicotinamide adenine dinucleotide phosphate - reduced in the cytosol. Methylenetetrahydrofolate dehydrogenase (NADP) (EC 1.5.1.5), encoded by k141_12_19 or k141_28_81.
- H2O + 5,10-Methenyltetrahydrofolate => 10-Formyltetrahydrofolate + H+ in the cytosol. Methenyltetrahydrofolate cyclohydrolase (EC 1.5.1.15, 3.5.4.9), encoded by k141_12_19.
- H2O + 5,10-Methenyltetrahydrofolate => 5-Formyltetrahydrofolate + H+ in the cytosol. Tetrahydrofolate aminomethyltransferase (EC 2.1.2.10), encoded by k141_21_110.
- 5-Formyltetrahydrofolate + ATP => ADP + 5,10-Methenyltetrahydrofolate + Phosphate in the cytosol. 5 formethyltetrahydrofolate cyclo ligase (EC 6.3.3.2), encoded by k141_26_324.
- 5,10-Methylenetetrahydrofolate + Nicotinamide adenine dinucleotide => 5,10-Methenyltetrahydrofolate + Nicotinamide adenine dinucleotide - reduced in the cytosol. Methylenetetrahydrofolate dehydrogenase  NAD (EC 1.5.1.15), encoded by k141_12_19.
- 2 H+ + 5,10-Methylenetetrahydrofolate + Nicotinamide adenine dinucleotide - reduced => 5-Methyltetrahydrofolate + Nicotinamide adenine dinucleotide in the cytosol. 5,10-methylenetetrahydrofolate reductase (NADH) (EC 1.5.1.20), encoded by k141_12_108.
- 2 H+ + 5,10-Methylenetetrahydrofolate + Nicotinamide adenine dinucleotide phosphate - reduced => 5-Methyltetrahydrofolate + Nicotinamide adenine dinucleotide phosphate in the cytosol. 5 10 methylenetetrahydrofolatereductase  NADPH (EC 1.5.1.20), encoded by k141_12_108.
- 2 Amino 4 hydroxy 6 hydroxymethyl 7 8 dihydropteridine + ATP => 2 Amino 4 hydroxy 6 hydroxymethyl 7 8 dihydropteridine diphosphate + AMP + H+ in the cytosol. 2-amino-4-hydroxy-6-hydroxymethyldihydropteridine diphosphokinase, encoded by k141_26_214 or k141_26_216.
- 2 Amino 4 hydroxy 6 hydroxymethyl 7 8 dihydropteridine diphosphate + 4-Aminobenzoate => Dihydropteroate + Diphosphate in the cytosol. Dihydropteroate synthase (EC 2.5.1.15), encoded by k141_26_215.